One subsystem of iCN718 strain model 480119.5, a genome-scale metabolic model of Acinetobacter baumannii strain 480119.5: 9 reactions and 7 genes.

reaction | equation | compartment | EC | gene rule | PMID
Methylenetetrahydrofolate dehydrogenase (NADP) | 5,10-Methylenetetrahydrofolate + NADP+ <=> 5,10-Methenyltetrahydrofolate + NADPH | cytosol | 1.5.1.5 | ABAYE0812 | -
Methenyltetrahydrofolate cyclohydrolase | H2O + 5,10-Methenyltetrahydrofolate => 10-Formyltetrahydrofolate + H+ | cytosol | 1.5.1.15, 3.5.4.9 | ABAYE0812 | -
Methenyltetrahydrofolate cyclohydrolase | H2O + 5,10-Methenyltetrahydrofolate <=> 10-Formyltetrahydrofolate | cytosol | 1.5.1.15, 3.5.4.9 | ABAYE0812 | -
Formyltetrahydrofolate deformylase | 10-Formyltetrahydrofolate + H2O => Formate + H+ + 5,6,7,8-Tetrahydrofolate | cytosol | 3.5.1.10 | ABAYE3322 | -
Dihydrofolate reductase | 7,8-Dihydrofolate + H+ + NADPH <=> NADP+ + 5,6,7,8-Tetrahydrofolate | cytosol | 1.5.1.3 | ABAYE3315 or ABAYE3644 | -
5 10 methylenetetrahydrofolatereductase  NADPH | 2 H+ + 5,10-Methylenetetrahydrofolate + NADPH => 5-Methyltetrahydrofolate + NADP+ | cytosol | 1.5.1.20 | ABAYE1141 or ABAYE1792 | -
5,10-methylenetetrahydrofolate reductase (NADH) | 2 H+ + 5,10-Methylenetetrahydrofolate + NADH <=> 5-Methyltetrahydrofolate + NAD+ | cytosol | 1.5.1.20 | ABAYE1141 or ABAYE1792 | -
Thymidylate synthase | DUMP C9H11N2O8P + 5,10-Methylenetetrahydrofolate => 7,8-Dihydrofolate + DTMP C10H13N2O8P | cytosol | 2.1.1.45 | ABAYE3314 | -
Dihydrofolate reductase (NAD+) | 7,8-Dihydrofolate + H+ + NADH => NAD+ + 5,6,7,8-Tetrahydrofolate | cytosol | 1.5.1.3 | ABAYE3315 or ABAYE3644 | -

Genes: ABAYE3315, ABAYE3644, ABAYE0812, ABAYE1141, ABAYE1792, ABAYE3314, ABAYE3322

Subsystem: One carbon pool by folate